One subsystem of Parageobacillus thermoglucosidasius NCIMB 11955 genome-scale model (HaijiaoShi/BIM), a genome-scale metabolic model of Parageobacillus thermoglucosidasius: 5 reactions and 15 genes.

1. hydroxymuconate tautomerase, EC 5.3.2.6
   2-Hydroxymuconate -> gamma-Oxalocrotonate  (cytosol)
   Genes: G_RTMO00927 [RTMO00927] or G_RTMO01262 [RTMO01262] or G_RTMO01828 [RTMO01828] or G_RTMO01885 [RTMO01885]
   KEGG R03966; MetaNetX MNXR126540

2. 4-Oxalocrotonate carboxy-lyase, EC 4.1.1.77
   gamma-Oxalocrotonate -> 2-Hydroxy-2,4-pentadienoate + CO2  (cytosol)
   Genes: G_RTMO01886 [RTMO01886] or G_RTMO01251 [RTMO01251]
   KEGG R02602; MetaNetX MNXR95044

3. 4-hydroxy-2-oxopentanoate hydro-lyase (2-oxopent-4-enoate-forming), EC 4.2.1.80
   H2O + 2-Hydroxy-2,4-pentadienoate -> 4-Hydroxy-2-oxopentanoate  (cytosol)
   Genes: G_RTMO01255 [RTMO01255]
   KEGG R02601; MetaNetX MNXR102198

4. 4-hydroxy-2-oxopentanoate pyruvate-lyase (acetaldehyde-forming), EC 4.1.3.39, 4.1.2.n4, 4.1.2.-
   4-Hydroxy-2-oxopentanoate -> Pyruvate + H+ + Acetaldehyde  (cytosol)
   Genes: G_RTMO01252 [RTMO01252] or G_RTMO03547 [RTMO03547] or G_RTMO01887 [RTMO01887]
   KEGG R00750; MetaNetX MNXR100679

5. acetaldehyde:NAD+ oxidoreductase (CoA-acetylating), EC 1.2.1.10
   CoA + NAD+ + Acetaldehyde <-> Acetyl-CoA + NADH + H+  (cytosol)
   Genes: G_RTMO01253 [RTMO01253] or G_RTMO02838 [RTMO02838] or G_RTMO03546 [RTMO03546] or G_RTMO04740 [RTMO04740] or G_RTMO01888 [RTMO01888]
   KEGG R00228; MetaNetX MNXR95210

Subsystem: 00621 - Dioxin degradation